iAF1260 (Alef125/Biology): Transport, Outer Membrane
Organism: an organism or community that the file does not name
37 reactions.
The model file names no subsystems; reactions are grouped by the subsystem or pathway that their identifiers have in BiGG, VMH, KEGG or MetaCyc, so a group may be only a fragment of its pathway.

reaction | equation | compartment | EC | gene rule | PMID
1,4-alpha-D-glucan transport via diffusion (extracellular to periplasm) irreversible | 1,4-alpha-D-glucan [extracellular space] -> 1,4-alpha-D-glucan [periplasm] | several | 2.4.1.161 | - | - Closed in the default model.
N-acetylneuraminate transport via diffusion (extracellular to periplasm) | N-Acetylneuraminate [extracellular space] <-> N-Acetylneuraminate [periplasm] | several | - | - | -
Adenosine transport via diffusion (extracellular to periplasm) | Adenosine [extracellular space] <-> Adenosine [periplasm] | several | - | - | -
Adenosylcobalimin transport via ton system (extermal) | Adenosylcobalamin [extracellular space] + H+ [periplasm] -> Adenosylcobalamin [periplasm] + H+ [cytosol] | several | - | - | -
Aerobactin secretion (to extracellular) | Aerobactin minus Fe3 [periplasm] + H+ [periplasm] -> Aerobactin minus Fe3 [extracellular space] + H+ [cytosol] | several | - | - | -
Aerobactin transport via ton system (extracellular) | arbtn-fe3 [extracellular space] + H+ [periplasm] -> arbtn-fe3 [periplasm] + H+ [cytosol] | several | - | - | -
Cobinamide transport via ton system (extermal) | Cobinamide [extracellular space] + H+ [periplasm] -> Cobinamide [periplasm] + H+ [cytosol] | several | - | - | -
Cob(1)alamin transport via ton system (extermal) | Cob(I)alamin [extracellular space] + H+ [periplasm] -> Cob(I)alamin [periplasm] + H+ [cytosol] | several | - | - | -
Coprogen transport via ton system (extracellular) | Coprogen [extracellular space] + H+ [periplasm] -> Coprogen [periplasm] + H+ [cytosol] | several | - | - | -
Copper transport out via proton antiport | Cu+ [cytosol] + H+ [extracellular space] -> Cu+ [extracellular space] + H+ [cytosol] | several | - | - | -
Deoxyadenosine transport via diffusion (extracellular to periplasm) | dad-2 [extracellular space] <-> dad-2 [periplasm] | several | - | - | -
Deoxycytidine transport via diffusion (extracellular to periplasm) | Deoxycytidine [extracellular space] <-> Deoxycytidine [periplasm] | several | - | - | -
Fatty acid (dodecanoate) transport via facilitated irreversible diffusion (extracellular to periplasm) | Dodecanoate (n-C12:0) [extracellular space] <-> Dodecanoate (n-C12:0) [periplasm] | several | - | - | -
Deoxyuridine transport via diffusion (extracellular to periplasm) | Deoxyuridine [extracellular space] <-> Deoxyuridine [periplasm] | several | - | - | -
Ferric-dicitrate transport via ton system (extracellular) | Fe(III)dicitrate [extracellular space] + H+ [periplasm] -> Fe(III)dicitrate [periplasm] + H+ [cytosol] | several | - | - | -
Ferric 2,3-dihydroxybenzoylserine transport via ton system (extracellular) | Ferric 2,3-dihydroxybenzoylserine [extracellular space] + H+ [periplasm] -> Ferric 2,3-dihydroxybenzoylserine [periplasm] + H+ [cytosol] | several | - | - | -
Fe(III)hydroxamine transport via ton system (extracellular) | Fe(III)hydroxamate [extracellular space] + H+ [periplasm] -> Fe(III)hydroxamate [periplasm] + H+ [cytosol] | several | - | - | -
Ferrichrome transport via ton system (extracellular) | Ferrichrome [extracellular space] + H+ [periplasm] -> Ferrichrome [periplasm] + H+ [cytosol] | several | - | - | -
Fe-enterobactin transport via ton system (extracellular) | Fe-enterobactin [extracellular space] + H+ [periplasm] -> Fe-enterobactin [periplasm] + H+ [cytosol] | several | - | - | -
Ferroxamine transport via ton system (extracellular) | Generic ferrioxamine-Fe-III [extracellular space] + H+ [periplasm] -> Generic ferrioxamine-Fe-III [periplasm] + H+ [cytosol] | several | - | - | -
Guanine transport via diffusion (extracellular to periplasm) | Guanine [extracellular space] <-> Guanine [periplasm] | several | - | - | -
Hexadecanoate transport via facilitated irreversible diffusion (extracellular to periplasm) | Hexadecanoate (n-C16:0) [extracellular space] <-> Hexadecanoate (n-C16:0) [periplasm] | several | - | - | -
Hexadecenoate transport via facilitated irreversible diffusion (extracellular to periplasm) | Hexadecenoate (n-C16:1) [extracellular space] -> Hexadecenoate (n-C16:1) [periplasm] | several | - | - | -
Inosine transport via diffusion (extracellular to periplasm) | Inosine [extracellular space] <-> Inosine [periplasm] | several | - | - | -
KDO(2)-lipid IV A transport via vector (periplasm to extracellular) | KDO(2)-lipid IV(A) [periplasm] -> KDO(2)-lipid IV(A) [extracellular space] | several | - | - | -
Maltohexaose transport via diffusion (extracellular to periplasm) irreversible | Maltohexaose [extracellular space] -> Maltohexaose [periplasm] | several | - | - | - Closed in the default model.
MaltopentaoseMaltotriose transport via diffusion (extracellular to periplasm) irreversible | Maltopentaose [extracellular space] -> Maltopentaose [periplasm] | several | - | - | - Closed in the default model.
MaltoseMaltotriose transport via diffusion (extracellular to periplasm) irreversible | Maltose C12H22O11 [extracellular space] -> Maltose C12H22O11 [periplasm] | several | - | - | - Closed in the default model.
Maltotriose transport via diffusion (extracellular to periplasm) irreversible | Maltotriose C18H32O16 [extracellular space] -> Maltotriose C18H32O16 [periplasm] | several | - | - | - Closed in the default model.
MaltotetraoseMaltotriose transport via diffusion (extracellular to periplasm) irreversible | Maltotetraose [extracellular space] -> Maltotetraose [periplasm] | several | - | - | - Closed in the default model.
Myo-inositol phosphate transport via diffusion (extracellular to periplasm) | Myo-Inositol hexakisphosphate [extracellular space] -> Myo-Inositol hexakisphosphate [periplasm] | several | - | - | -
Octadecanoate transport via facilitated irreversible diffusion (extracellular to periplasm) | Octadecanoate (n-C18:0) [extracellular space] <-> Octadecanoate (n-C18:0) [periplasm] | several | - | - | -
Octadecenoate (n-C18:1) transport via facilitated irreversible diffusion (extracellular to periplasm) | Octadecenoate (n-C18:1) [extracellular space] -> Octadecenoate (n-C18:1) [periplasm] | several | - | - | -
Protoheme transport irreversible out via diffusion (periplasm to extracellular) | Protoheme C34H30FeN4O4 [periplasm] -> Protoheme C34H30FeN4O4 [extracellular space] | several | - | - | -
Tetradecanoate transport via facilitated irreversible diffusion (extracellular to periplasm) | Tetradecanoate (n-C14:0) [extracellular space] <-> Tetradecanoate (n-C14:0) [periplasm] | several | - | - | -
Tetradecenoate transport via facilitated irreversible diffusion (extracellular to periplasm) | Tetradecenoate (n-C14:1) [extracellular space] -> Tetradecenoate (n-C14:1) [periplasm] | several | - | - | -
Uridine transport via diffusion (extracellular to periplasm) | Uridine [extracellular space] <-> Uridine [periplasm] | several | - | - | -